Gut microbiome atlas model msp_0154: Sphingolipid metabolism
Organism: Fusicatenibacter saccharivorans (metagenomic species pangenome msp_0154)
5 reactions.
The model file names no subsystems; reactions are grouped by the subsystem or pathway that their identifiers have in BiGG, VMH, KEGG or MetaCyc, so a group may be only a fragment of its pathway.

reaction | equation | compartment | EC | gene rule | PMID
beta-D-Galactosyl-1,4-beta-D-glucosylceramide galactohydrolase | H2O + LacCer → beta D-Galactose + Glucocerebroside | cytosol | 3.2.1.23 | - | -
D-Glucosyl-N-acylsphingosine glucohydrolase | H2O + Glucocerebroside → D-Glucose + Ceramide | cytosol | 3.2.1.45 | - | -
Acylneuraminyl hydrolase | H2O + GM4 → Neu5Ac + Cerebroside | cytosol | 3.2.1.18 | - | -
beta-D-Galactosyl-1,4-beta-D-glucosylceramide galactohydrolase | H2O + LacCer → Galactose + Glucocerebroside | cytosol | 3.2.1.23 | - | -
Digalactosylceramide galactohydrolase | H2O + Digalactosylceramide → Galactose + Cerebroside | cytosol | 3.2.1.22 | - | -